Purine metabolism in Shigella flexneri 2a str. 301
Subsystem of Shigella flexneri 2a str. 301_GCF_000006925.2.seed (wupeng1998/PEAR), a genome-scale metabolic model of Shigella flexneri 2a str. 301. It holds 87 reactions and 64 genes.
The model file names no subsystems; reactions are grouped by the subsystem or pathway that their identifiers have in BiGG, VMH, KEGG or MetaCyc, so a group may be only a fragment of its pathway.

1. XTP pyrophosphohydrolase, EC 3.6.1.-, 3.6.1.19, 3.6.1.66
   H2O + XTP => PPi + 2 H+ + XMP  (cytosol)
   Genes: yggV [NP_708719.1]

2. Xanthosine-5'-phosphate:L-glutamine amido-ligase (AMP-forming), EC 6.3.5.2
   H2O + ATP + L-Glutamine + XMP => PPi + AMP + L-Glutamate + 3 H+ + GMP  (cytosol)
   Genes: guaA [NP_708346.1] or guaA [NP_708346.1]

3. inosine-5'-phosphate:NADP+ oxidoreductase (aminating), EC 1.6.6.8, 1.7.1.7
   NADPH + 2 H+ + GMP => NADP + NH3 + IMP  (cytosol)
   Genes: guaC [NP_706059.1]

4. IMP:L-aspartate ligase (GDP-forming), EC 6.3.4.4
   GTP + L-Aspartate + IMP => Phosphate + GDP + 2 H+ + Adenylosuccinate  (cytosol)
   Genes: purA [NP_710042.1]

5. N6-(1,2-dicarboxyethyl)AMP AMP-lyase (fumarate-forming), EC 4.3.2.2
   Adenylosuccinate <=> AMP + Fumarate  (cytosol)
   Genes: purB [NP_707060.1] or purB [NP_707060.1]

6. 1-(5'-Phosphoribosyl)-5-amino-4-(N-succinocarboxamide)-imidazole AMP-lyase, EC 4.3.2.2
   SAICAR <=> H+ + Fumarate + AICAR  (cytosol)
   Genes: purB [NP_707060.1]

7. 1-(5'-Phosphoribosyl)-5-amino-4-imidazolecarboxamide:pyrophosphate phosphoribosyltransferase, EC 2.4.2.7
   PPi + H+ + AICAR <=> PRPP + 5-Amino-4-imidazolecarboxyamide  (cytosol)
   Genes: apt [NP_706362.2]

8. IMP:diphosphate phospho-D-ribosyltransferase, EC 2.4.2.8
   PRPP + HYXN => PPi + H+ + IMP  (cytosol)
   Genes: hpt [NP_706078.4]

9. Inosine 5'-monophosphate phosphohydrolase, EC 3.1.3.5, 3.1.3.99
   H2O + IMP => Phosphate + Inosine  (cytosol)
   Genes: surE [NP_708549.2] or ipaJ [NP_858255.2] or ushA [NP_706373.1] or ushA [NP_858318.2] or ppx [NP_708340.1] or surE [NP_708549.2] or gppA [NP_709582.2]

10. inosine:phosphate alpha-D-ribosyltransferase, EC 2.4.2.1, 2.4.2.15
   Phosphate + Inosine <=> HYXN + Ribose 1-phosphate  (cytosol)
   Genes: deoD [NP_710124.2]

11. hypoxanthine:NAD+ oxidoreductase, EC 1.17.1.4
   H2O + NAD + HYXN <=> NADH + H+ + XAN  (cytosol)
   Genes: SF2868 [NP_708647.1] or SF2870 [NP_708649.1] or ygeT [NP_708648.1]

12. xanthine:NAD+ oxidoreductase, EC 1.1.1.204, 1.17.1.4
   H2O + NAD + XAN => NADH + H+ + Urate  (cytosol)
   Genes: SF2868 [NP_708647.1] and SF2870 [NP_708649.1] and ygeT [NP_708648.1]

13. Xanthosine ribohydrolase, EC 3.2.2.1, 3.2.2.8
   H2O + Xanthosine <=> D-Ribose + XAN  (cytosol)
   Genes: yaaF [NP_705986.1]

14. Adenosine ribohydrolase, EC 3.2.2.1, 3.2.2.7, 3.2.2.8
   H2O + Adenosine <=> D-Ribose + Adenine  (cytosol)
   Genes: yaaF [NP_705986.1] or rihB [NP_708059.1]

15. Inosine ribohydrolase, EC 3.2.2.1, 3.2.2.2, 3.2.2.8
   H2O + Inosine <=> D-Ribose + HYXN  (cytosol)
   Genes: rihB [NP_708059.1] or yaaF [NP_705986.1]

16. Guanosine ribohydrolase, EC 3.2.2.1, 3.2.2.8
   H2O + Guanosine <=> D-Ribose + Guanine  (cytosol)
   Genes: yaaF [NP_705986.1]

17. guanosine:phosphate alpha-D-ribosyltransferase, EC 2.4.2.1, 2.4.2.15
   Phosphate + Guanosine <=> Guanine + Ribose 1-phosphate  (cytosol)
   Genes: deoD [NP_710124.2]

18. GMP:diphosphate 5-phospho-alpha-D-ribosyltransferase, EC 2.4.2.22, 2.4.2.7, 2.4.2.8
   PRPP + Guanine => PPi + H+ + GMP  (cytosol)
   Genes: gpt [NP_706238.1] or hpt [NP_706078.4]

19. Guanosine 5'-monophosphate phosphohydrolase, EC 3.1.3.5
   H2O + GMP => Phosphate + Guanosine  (cytosol)
   Genes: ppx [NP_708340.1] or surE [NP_708549.2] or gppA [NP_709582.2] or ipaJ [NP_858255.2] or ushA [NP_706373.1] or ushA [NP_858318.2] or surE [NP_708549.2]

20. ATP:guanosine 5'-phosphotransferase, EC 2.7.1.73
   ATP + Guanosine => ADP + H+ + GMP  (cytosol)
   Genes: gsk [NP_706370.1]

21. ATP:GMP phosphotransferase, EC 2.7.4.8
   ATP + H+ + GMP <=> ADP + GDP  (cytosol)
   Genes: gmk [NP_709428.2]

22. Deoxyguanosine:orthophosphate ribosyltransferase, EC 2.4.2.1, 2.4.2.4
   Phosphate + Deoxyguanosine <=> Guanine + deoxyribose-1-phosphate  (cytosol)
   Genes: deoD [NP_710124.2]

23. Deoxyadenosine:orthophosphate ribosyltransferase, EC 2.4.2.1
   Phosphate + Deoxyadenosine <=> Adenine + deoxyribose-1-phosphate  (cytosol)
   Genes: deoD [NP_710124.2]

24. Adenine aminohydrolase, EC 3.5.4.2
   H2O + H+ + Adenine => NH3 + HYXN  (cytosol)
   Genes: yicP [NP_709529.1]

25. Deoxyinosine:orthophosphate ribosyltransferase, EC 2.4.2.1, 2.4.2.4
   Phosphate + Deoxyinosine <=> HYXN + deoxyribose-1-phosphate  (cytosol)
   Genes: deoD [NP_710124.2]

26. AMP phosphoribohydrolase, EC 3.2.2.4
   H2O + AMP <=> ribose-5-phosphate + Adenine  (cytosol)
   Genes: amn [NP_707888.2]

27. AMP:diphosphate phospho-D-ribosyltransferase, EC 2.4.2.7, 2.4.2.8
   PRPP + Adenine => PPi + AMP + H+  (cytosol)
   Genes: apt [NP_706362.2]

28. Adenosine:phosphate alpha-D-ribosyltransferase, EC 2.4.2.1
   Phosphate + Adenosine <=> Adenine + Ribose 1-phosphate  (cytosol)
   Genes: deoD [NP_710124.2]

29. Xanthosine:orthophosphate ribosyltransferase, EC 2.4.2.-, 2.4.2.1
   Phosphate + Xanthosine <=> XAN + Ribose 1-phosphate  (cytosol)
   Genes: deoD [NP_710124.2]

30. XMP:pyrophosphate phosphoribosyltransferase, EC 2.4.2.22, 2.4.2.8
   PRPP + XAN => PPi + H+ + XMP  (cytosol)
   Genes: gpt [NP_706238.1]

31. Xanthosine 5'-phosphate phosphohydrolase, EC 3.1.3.5
   H2O + XMP => Phosphate + Xanthosine  (cytosol)
   Genes: ppx [NP_708340.1] or surE [NP_708549.2] or gppA [NP_709582.2] or ipaJ [NP_858255.2] or ushA [NP_706373.1] or ushA [NP_858318.2] or surE [NP_708549.2]

32. IMP:NAD+ oxidoreductase, EC 1.1.1.205
   H2O + NAD + IMP <=> NADH + H+ + XMP  (cytosol)
   Genes: guaB [NP_708347.2]

33. ATP:inosine 5'-phosphotransferase, EC 2.7.1.73
   ATP + Inosine => ADP + H+ + IMP  (cytosol)
   Genes: gsk [NP_706370.1]

34. IMP 1,2-hydrolase (decyclizing), EC 2.1.2.3, 3.5.4.10
   H2O + IMP <=> FAICAR  (cytosol)
   Genes: purH [NP_709800.1]

35. 10-Formyltetrahydrofolate:5'-phosphoribosyl-5-amino-4-imidazolecarboxamide formyltransferase, EC 2.1.2.3
   10-Formyltetrahydrofolate + AICAR <=> Tetrahydrofolate + FAICAR  (cytosol)
   Genes: purH [NP_709800.1]

36. 10-Formyltetrahydrofolate:5'-phosphoribosylglycinamide formyltransferase, EC 2.1.2.2
   10-Formyltetrahydrofolate + GAR <=> H+ + Tetrahydrofolate + N-Formyl-GAR  (cytosol)
   Genes: purN [NP_708338.1]

37. 5'-Phosphoribosylformylglycinamide:L-glutamine amido-ligase (ADP-forming), EC 6.3.5.3
   H2O + ATP + L-Glutamine + N-Formyl-GAR => ADP + Phosphate + L-Glutamate + H+ + 5'-Phosphoribosylformylglycinamidine  (cytosol)
   Genes: purL [NP_708394.2] and purL [NP_708394.2]

38. 2-(Formamido)-N1-(5-phosphoribosyl)acetamidine cyclo-ligase (ADP-forming), EC 6.3.3.1
   ATP + 5'-Phosphoribosylformylglycinamidine => ADP + Phosphate + H+ + AIR  (cytosol)
   Genes: purM [NP_708337.1]

39. 5-amino-1-(5-phospho-D-ribosyl)imidazole:carbon-dioxide ligase (ADP-forming), EC 6.3.4.18
   ATP + H2CO3 + AIR => ADP + Phosphate + H+ + 5-phosphoribosyl-5-carboxyaminoimidazole  (cytosol)
   Genes: purK [NP_706400.2]

40. 5-carboxyamino-1-(5-phospho-D-ribosyl)imidazole carboxymutase, EC 5.4.99.18
   5-phosphoribosyl-5-carboxyaminoimidazole <=> 5'-Phosphoribosyl-4-carboxy-5-aminoimidazole  (cytosol)
   Genes: purE [NP_706401.2]

41. 1-(5-Phosphoribosyl)-5-amino-4-carboxyimidazole:L-aspartate ligase (ADP-forming), EC 6.3.2.6
   ATP + L-Aspartate + 5'-Phosphoribosyl-4-carboxy-5-aminoimidazole => ADP + Phosphate + H+ + SAICAR  (cytosol)
   Genes: purC [NP_708315.2]

42. 5-phosphoribosylamine:diphosphate phospho-alpha-D-ribosyltransferase (glutamate-amidating), EC 2.4.2.14
   H2O + L-Glutamine + PRPP => PPi + L-Glutamate + H+ + 5-Phosphoribosylamine  (cytosol)
   Genes: purF [NP_708194.1]

43. 5-Phospho-D-ribosylamine:glycine ligase (ADP-forming), EC 6.3.4.13
   ATP + Glycine + 5-Phosphoribosylamine => ADP + Phosphate + H+ + GAR  (cytosol)
   Genes: purD [NP_709799.1]

44. ATP:AMP phosphotransferase, EC 2.7.4.3
   ATP + AMP + H+ <=> 2 ADP  (cytosol)
   Genes: adk [NP_706367.2]

45. 2'-Deoxyguanosine 5'-triphosphate:oxydized-thioredoxin 2'-oxidoreductase, EC 1.17.4.2
   GTP + trdrd => H2O + dGTP + trdox  (cytosol)
   Genes: nrdD [NP_709963.1]

46. dGTP:pyruvate 2-O-phosphotransferase, EC 2.7.1.40
   Pyruvate + dGTP <=> Phosphoenolpyruvate + H+ + dGDP  (cytosol)
   Genes: pykF [NP_707575.2] or pykA [NP_707714.2]

47. dATP:pyruvate 2-O-phosphotransferase, EC 2.7.1.40
   Pyruvate + dATP <=> Phosphoenolpyruvate + H+ + dADP  (cytosol)
   Genes: pykF [NP_707575.2] or pykA [NP_707714.2]

48. ATP:dAMP phosphotransferase, EC 2.7.4.11, 2.7.4.3
   ATP + H+ + dAMP <=> ADP + dADP  (cytosol)
   Genes: adk [NP_706367.2]

49. ATP:dADP phosphotransferase, EC 2.7.4.6
   ATP + dADP <=> ADP + dATP  (cytosol)
   Genes: ndk [NP_708357.1]

50. ATP:(d)GMP phosphotransferase, EC 2.7.4.12, 2.7.4.8
   ATP + H+ + dGMP <=> ADP + dGDP  (cytosol)
   Genes: gmk [NP_709428.2]

51. ATP:dGDP phosphotransferase, EC 2.7.4.6
   ATP + dGDP <=> ADP + dGTP  (cytosol)
   Genes: ndk [NP_708357.1]

52. 2'-Deoxyguanosine 5'-triphosphate diphosphohydrolase, EC 3.6.1.-, 3.6.1.19
   H2O + dGTP => PPi + 2 H+ + dGMP  (cytosol)
   Genes: mazG [NP_708577.1]

53. 2'-Deoxyguanosine 5'-monophosphate phosphohydrolase, EC 3.1.3.5
   H2O + dGMP => Phosphate + Deoxyguanosine  (cytosol)
   Genes: ppx [NP_708340.1] or surE [NP_708549.2] or gppA [NP_709582.2] or surE [NP_708549.2] or ipaJ [NP_858255.2] or ushA [NP_706373.1] or ushA [NP_858318.2]

54. ATP:GDP phosphotransferase, EC 2.7.4.6
   ATP + GDP <=> ADP + GTP  (cytosol)
   Genes: ndk [NP_708357.1]

55. Adenosine 5'-monophosphate phosphohydrolase, EC 3.1.3.5
   H2O + AMP => Phosphate + Adenosine  (cytosol)
   Genes: ipaJ [NP_858255.2] or ushA [NP_706373.1] or ushA [NP_858318.2] or yrfG [NP_709171.1] or surE [NP_708549.2]

56. Adenosine aminohydrolase, EC 3.5.4.4
   H2O + H+ + Adenosine => NH3 + Inosine  (cytosol)
   Genes: add [NP_707523.1]

57. P1,P4-bis(5'-adenosyl)-tetraphosphate nucleotidebisphosphohydrolase, EC 3.6.1.41
   H2O + AppppA => 2 ADP  (cytosol)
   Genes: apaH [NP_706005.1]

58. GDP phosphohydrolase, EC 3.6.1.42, 3.6.1.5, 3.6.1.6
   H2O + GDP => Phosphate + 2 H+ + GMP  (cytosol)
   Genes: yibQ [NP_709393.2]

59. ATP:IDP phosphotransferase, EC 2.7.4.6
   ATP + IDP <=> ADP + ITP  (cytosol)
   Genes: ndk [NP_708357.1]

60. Inosine 5'-triphosphate pyrophosphohydrolase, EC 3.6.1.-, 3.6.1.19, 3.6.1.8
   H2O + ITP => PPi + 2 H+ + IMP  (cytosol)
   Genes: yggV [NP_708719.1]

61. ADPribose ribophosphohydrolase, EC 3.6.1.-, 3.6.1.13, 3.6.1.21
   H2O + ADPribose => AMP + 2 H+ + ribose-5-phosphate  (cytosol)
   Genes: nudF [NP_708845.1]

62. 2'-Deoxyadenosine 5'-diphosphate:oxidized-thioredoxin 2'-oxidoreductase, EC 1.17.4.1
   ADP + trdrd => H2O + dADP + trdox  (cytosol)
   Genes: (nrdF [NP_708490.1] and nrdI [NP_708488.1] and nrdE [NP_708489.2]) or nrdB [NP_708125.4] or nrdA [NP_708124.1]

63. ATP:sulfate adenylyltransferase, EC 2.7.7.4
   ATP + Sulfate => PPi + APS  (cytosol)
   Genes: cysN [NP_708556.1] or cysD [NP_708557.1]

64. ATP:adenylylsulfate 3'-phosphotransferase, EC 2.7.1.25
   ATP + APS => ADP + 3-phosphoadenylylsulfate + H+  (cytosol)
   Genes: cysC [NP_708555.1]

65. GTP:pyruvate 2-O-phosphotransferase, EC 2.7.1.40
   Pyruvate + GTP => GDP + Phosphoenolpyruvate + H+  (cytosol)
   Genes: pykF [NP_707575.2] or pykA [NP_707714.2]

66. ATP:GTP 3'-diphosphotransferase, EC 2.7.6.5
   ATP + GTP => AMP + 2 H+ + Guanosine 5'-triphosphate,3'-diphosphate  (cytosol)
   Genes: relA [NP_708578.1] or spoT [NP_709430.1]

67. Guanosine 3'-diphosphate 5'-triphosphate 5'-phosphohydrolase, EC 3.6.1.11, 3.6.1.40
   H2O + Guanosine 5'-triphosphate,3'-diphosphate => Phosphate + H+ + Guanosine 3',5'-bis(diphosphate)  (cytosol)
   Genes: gppA [NP_709582.2]

68. guanosine-3',5'-bis(diphosphate) 3'-diphosphohydrolase, EC 3.1.7.2
   H2O + Guanosine 3',5'-bis(diphosphate) => PPi + GDP  (cytosol)
   Genes: spoT [NP_709430.1]

69. ATP diphosphate-lyase (cyclizing; 3',5'-cyclic-AMP-forming), EC 4.6.1.1
   ATP => PPi + H+ + cAMP  (cytosol)
   Genes: cyaA [NP_709608.1]

70. Adenosine 3',5'-phosphate 5'-nucleotidohydrolase, EC 3.1.4.17, 3.1.4.53
   H2O + cAMP <=> AMP + H+  (cytosol)
   Genes: icc [NP_708843.1]

71. 2',3'-Cyclic AMP 3'-nucleotidohydrolase, EC 3.1.4.16
   H2O + 2',3'-Cyclic AMP => H+ + 3'-AMP  (cytosol)
   Genes: cpdB [NP_709984.2]

72. 2',3'-Cyclic GMP 3'-nucleotidohydrolase, EC 3.1.4.16
   H2O + 2',3'-Cyclic GMP => H+ + Gp  (cytosol)
   Genes: cpdB [NP_709984.2]

73. GTP phosphohydrolase (vesicle-releasing), EC 3.6.1.15, 3.6.1.5, 3.6.5.1
   H2O + GTP => Phosphate + GDP + H+  (cytosol)
   Genes: yjeQ [NP_710029.3]

74. 2'-Deoxyadenosine 5'-monophosphate phosphohydrolase, EC 3.1.3.5
   H2O + dAMP => Phosphate + Deoxyadenosine  (cytosol)
   Genes: ppx [NP_708340.1] or surE [NP_708549.2] or gppA [NP_709582.2] or ipaJ [NP_858255.2] or ushA [NP_706373.1] or ushA [NP_858318.2] or surE [NP_708549.2]

75. Deoxyadenosine aminohydrolase, EC 3.5.4.4
   H2O + H+ + Deoxyadenosine => NH3 + Deoxyinosine  (cytosol)
   Genes: add [NP_707523.1]

76. GTP diphosphohydrolase (diphosphate-forming), EC 3.6.1.19, 3.6.1.8
   H2O + GTP => PPi + 2 H+ + GMP  (cytosol)
   Genes: mazG [NP_708577.1]

77. 2'-Deoxyguanosine 5'-diphosphate:oxidized-thioredoxin 2'-oxidoreductase, EC 1.17.4.1
   GDP + trdrd => H2O + dGDP + trdox  (cytosol)
   Genes: (nrdF [NP_708490.1] and nrdI [NP_708488.1] and nrdE [NP_708489.2]) or nrdB [NP_708125.4] or nrdA [NP_708124.1] or trxA [NP_709584.2]

78. ATP:carbamate phosphotransferase, EC 2.7.2.2
   ATP + CO2 + NH3 <=> ADP + 2 H+ + Carbamoylphosphate  (cytosol)
   Genes: arcC [NP_706399.1]

79. ATP diphosphohydrolase (diphosphate-forming), EC 3.6.1.8
   H2O + ATP => PPi + AMP + 2 H+  (cytosol)
   Genes: ycaO [NP_706823.2] or mazG [NP_708577.1]

80. 5-Hydroxyisourate amidohydrolase, EC 3.5.2.17
   H2O + 5-Hydroxyisourate => H+ + 5-Hydroxy-2-oxo-4-ureido-2,5-dihydro-1H-imidazole-5-carboxylate  (cytosol)
   Genes: SF2017 [NP_707855.1]

81. rxn04457
   5-Hydroxy-2-oxo-4-ureido-2,5-dihydro-1H-imidazole-5-carboxylate => CO2 + (R)-Allantoin  (cytosol)

82. allantoate amidinohydrolase (decarboxylating), EC 3.5.3.9
   H2O + 2 H+ + Allantoate => CO2 + NH3 + Ureidoglycine  (cytosol)
   Genes: ylbB [NP_706397.4]

83. Ureidoglycine aminohydrolase, EC 3.5.3.-, 3.5.3.26
   H2O + Ureidoglycine <=> NH3 + Ureidoglycolate  (cytosol)
   Genes: ylbB [NP_706397.4]

84. (S)-ureidoglycolate urea-lyase (glyoxylate-forming), EC 4.3.2.3
   Ureidoglycolate <=> Glyoxalate + Urea  (cytosol)
   Genes: ybbT [NP_706391.1]

85. ATP:dIDP phosphotransferase, EC 2.7.4.6
   ATP + dIDP <=> ADP + dITP  (cytosol)
   Genes: ndk [NP_708357.1]

86. 2'-Deoxyinosine-5'-triphosphate pyrophosphohydrolase, EC 3.6.1.-, 3.6.1.19
   H2O + dITP => PPi + 2 H+ + dIMP  (cytosol)
   Genes: yggV [NP_708719.1]

87. 2'-Deoxyadenosine 5'-triphosphate:oxydized-thioredoxin 2'-oxidoreductase, EC 1.17.4.2
   ATP + trdrd => H2O + dATP + trdox  (cytosol)
   Genes: nrdD [NP_709963.1]

Genes: hpt, deoD, purB, apt, SF2868, SF2870, ygeT, yggV, icc, cysC, spoT, guaC, adk, yicP, ppx, surE, gppA, ipaJ, ushA, amn, pykF, pykA, guaA, nrdD, yaaF, rihB, purF, ndk, yrfG, purA, apaH, gmk, gpt, purC, yibQ, purH, purE, nudF, ylbB, purD, nrdF, nrdI, nrdE, nrdB, nrdA, cysN, cysD, gsk, relA, cyaA, purM, cpdB, ybbT, guaB, yjeQ, mazG, purL, trxA, arcC, ycaO, SF2017, purK, purN, add